Fatty acid metabolism - Shewanella sp. YLB-09
KEGG pathway shey01212
Organism: Shewanella sp. YLB-09 (Prokaryotes > Bacteria > other Gammaproteobacteria > Shewanella)
Genes are placed on KEGG's reference pathway by orthology. The organism may not use every step.
Only part of this genome's gene assignments is listed here.
Class: Pathway map

[beta-Oxidation (module M00087, complete in this genome)]
Step 1: Palmitoyl-CoA => trans-Hexadec-2-enoyl-CoA. Reaction R01279.
Step 2: trans-Hexadec-2-enoyl-CoA <=> (S)-3-Hydroxyhexadecanoyl-CoA. (S)-3-Hydroxyhexadecanoyl-CoA <=> trans-Hexadec-2-enoyl-CoA + H2O (R04738, EC 4.2.1.17). Catalysed by 3-hydroxyacyl-CoA dehydrogenase / enoyl-CoA hydratase / 3-hydroxybutyryl-CoA epimerase: fadJ (FS418_09820); 3-hydroxyacyl-CoA dehydrogenase / enoyl-CoA hydratase / 3-hydroxybutyryl-CoA epimerase / enoyl-CoA isomerase: fadB (FS418_00095).
Step 3: (S)-3-Hydroxyhexadecanoyl-CoA <=> 3-Oxopalmitoyl-CoA. (S)-3-Hydroxyhexadecanoyl-CoA + NAD+ <=> 3-Oxopalmitoyl-CoA + NADH + H+ (R04737, EC 1.1.1.35). Catalysed by 3-hydroxyacyl-CoA dehydrogenase / enoyl-CoA hydratase / 3-hydroxybutyryl-CoA epimerase: fadJ; 3-hydroxyacyl-CoA dehydrogenase / enoyl-CoA hydratase / 3-hydroxybutyryl-CoA epimerase / enoyl-CoA isomerase: fadB.
Step 4: 3-Oxopalmitoyl-CoA <=> Tetradecanoyl-CoA + Acetyl-CoA. Tetradecanoyl-CoA + Acetyl-CoA <=> CoA + 3-Oxopalmitoyl-CoA (R03991, EC 2.3.1.16). Catalysed by acetyl-CoA acyltransferase: fadA (FS418_00090), fadI (FS418_09815).
Step 5: Tetradecanoyl-CoA => trans-Tetradec-2-enoyl-CoA. Reaction R03990.
Step 6: trans-Tetradec-2-enoyl-CoA <=> (S)-3-Hydroxytetradecanoyl-CoA. (S)-3-Hydroxytetradecanoyl-CoA <=> trans-Tetradec-2-enoyl-CoA + H2O (R04740, EC 4.2.1.17). Catalysed by 3-hydroxyacyl-CoA dehydrogenase / enoyl-CoA hydratase / 3-hydroxybutyryl-CoA epimerase: fadJ; 3-hydroxyacyl-CoA dehydrogenase / enoyl-CoA hydratase / 3-hydroxybutyryl-CoA epimerase / enoyl-CoA isomerase: fadB.
Step 7: (S)-3-Hydroxytetradecanoyl-CoA <=> 3-Oxotetradecanoyl-CoA. (S)-3-Hydroxytetradecanoyl-CoA + NAD+ <=> 3-Oxotetradecanoyl-CoA + NADH (R04739, EC 1.1.1.35). Catalysed by 3-hydroxyacyl-CoA dehydrogenase / enoyl-CoA hydratase / 3-hydroxybutyryl-CoA epimerase: fadJ; 3-hydroxyacyl-CoA dehydrogenase / enoyl-CoA hydratase / 3-hydroxybutyryl-CoA epimerase / enoyl-CoA isomerase: fadB.
Step 8: 3-Oxotetradecanoyl-CoA <=> Lauroyl-CoA + Acetyl-CoA. Lauroyl-CoA + Acetyl-CoA <=> CoA + 3-Oxotetradecanoyl-CoA (R03858, EC 2.3.1.16). Catalysed by acetyl-CoA acyltransferase: fadA, fadI.
Step 9: Lauroyl-CoA => 2-trans-Dodecenoyl-CoA. Reaction R03857.
Step 10: 2-trans-Dodecenoyl-CoA <=> (S)-3-Hydroxydodecanoyl-CoA. (S)-3-Hydroxydodecanoyl-CoA <=> 2-trans-Dodecenoyl-CoA + H2O (R04170, EC 4.2.1.17). Catalysed by 3-hydroxyacyl-CoA dehydrogenase / enoyl-CoA hydratase / 3-hydroxybutyryl-CoA epimerase: fadJ; 3-hydroxyacyl-CoA dehydrogenase / enoyl-CoA hydratase / 3-hydroxybutyryl-CoA epimerase / enoyl-CoA isomerase: fadB.
Step 11: (S)-3-Hydroxydodecanoyl-CoA <=> 3-Oxododecanoyl-CoA. (S)-3-Hydroxydodecanoyl-CoA + NAD+ <=> 3-Oxododecanoyl-CoA + NADH + H+ (R04741, EC 1.1.1.35). Catalysed by 3-hydroxyacyl-CoA dehydrogenase / enoyl-CoA hydratase / 3-hydroxybutyryl-CoA epimerase: fadJ; 3-hydroxyacyl-CoA dehydrogenase / enoyl-CoA hydratase / 3-hydroxybutyryl-CoA epimerase / enoyl-CoA isomerase: fadB.
Step 12: 3-Oxododecanoyl-CoA <=> Decanoyl-CoA + Acetyl-CoA. Decanoyl-CoA + Acetyl-CoA <=> CoA + 3-Oxododecanoyl-CoA (R04742, EC 2.3.1.16). Catalysed by acetyl-CoA acyltransferase: fadA, fadI.
Step 13: Decanoyl-CoA => trans-Dec-2-enoyl-CoA. Reaction R04754.
Step 14: trans-Dec-2-enoyl-CoA <=> (S)-Hydroxydecanoyl-CoA. (S)-Hydroxydecanoyl-CoA <=> trans-Dec-2-enoyl-CoA + H2O (R04744, EC 4.2.1.17). Catalysed by 3-hydroxyacyl-CoA dehydrogenase / enoyl-CoA hydratase / 3-hydroxybutyryl-CoA epimerase: fadJ; 3-hydroxyacyl-CoA dehydrogenase / enoyl-CoA hydratase / 3-hydroxybutyryl-CoA epimerase / enoyl-CoA isomerase: fadB.
Step 15: (S)-Hydroxydecanoyl-CoA <=> 3-Oxodecanoyl-CoA. Reaction R04743.
Step 16: 3-Oxodecanoyl-CoA <=> Octanoyl-CoA + Acetyl-CoA. Octanoyl-CoA + Acetyl-CoA <=> CoA + 3-Oxodecanoyl-CoA (R03778, EC 2.3.1.16). Catalysed by acetyl-CoA acyltransferase: fadA, fadI.
Step 17: Octanoyl-CoA => trans-Oct-2-enoyl-CoA. Reaction R03777.
Step 18: trans-Oct-2-enoyl-CoA <=> (S)-3-Hydroxyoctanoyl-CoA. (S)-3-Hydroxyoctanoyl-CoA <=> trans-Oct-2-enoyl-CoA + H2O (R04746, EC 4.2.1.17). Catalysed by 3-hydroxyacyl-CoA dehydrogenase / enoyl-CoA hydratase / 3-hydroxybutyryl-CoA epimerase: fadJ; 3-hydroxyacyl-CoA dehydrogenase / enoyl-CoA hydratase / 3-hydroxybutyryl-CoA epimerase / enoyl-CoA isomerase: fadB.
Step 19: (S)-3-Hydroxyoctanoyl-CoA <=> 3-Oxooctanoyl-CoA. (S)-3-Hydroxyoctanoyl-CoA + NAD+ <=> 3-Oxooctanoyl-CoA + NADH + H+ (R04745, EC 1.1.1.35). Catalysed by 3-hydroxyacyl-CoA dehydrogenase / enoyl-CoA hydratase / 3-hydroxybutyryl-CoA epimerase: fadJ; 3-hydroxyacyl-CoA dehydrogenase / enoyl-CoA hydratase / 3-hydroxybutyryl-CoA epimerase / enoyl-CoA isomerase: fadB.
Step 20: 3-Oxooctanoyl-CoA <=> Hexanoyl-CoA + Acetyl-CoA. Hexanoyl-CoA + Acetyl-CoA <=> CoA + 3-Oxooctanoyl-CoA (R04747, EC 2.3.1.16). Catalysed by acetyl-CoA acyltransferase: fadA, fadI.
Step 21: Hexanoyl-CoA => trans-Hex-2-enoyl-CoA. Reaction R04751.
Step 22: trans-Hex-2-enoyl-CoA <=> (S)-Hydroxyhexanoyl-CoA. (S)-Hydroxyhexanoyl-CoA <=> trans-Hex-2-enoyl-CoA + H2O (R04749, EC 4.2.1.17). Catalysed by 3-hydroxyacyl-CoA dehydrogenase / enoyl-CoA hydratase / 3-hydroxybutyryl-CoA epimerase: fadJ; 3-hydroxyacyl-CoA dehydrogenase / enoyl-CoA hydratase / 3-hydroxybutyryl-CoA epimerase / enoyl-CoA isomerase: fadB.
Step 23: (S)-Hydroxyhexanoyl-CoA <=> 3-Oxohexanoyl-CoA. (S)-Hydroxyhexanoyl-CoA + NAD+ <=> 3-Oxohexanoyl-CoA + NADH + H+ (R04748, EC 1.1.1.35). Catalysed by 3-hydroxyacyl-CoA dehydrogenase / enoyl-CoA hydratase / 3-hydroxybutyryl-CoA epimerase: fadJ; 3-hydroxyacyl-CoA dehydrogenase / enoyl-CoA hydratase / 3-hydroxybutyryl-CoA epimerase / enoyl-CoA isomerase: fadB.
Step 24: 3-Oxohexanoyl-CoA <=> Butanoyl-CoA + Acetyl-CoA. Acetyl-CoA + Butanoyl-CoA <=> CoA + 3-Oxohexanoyl-CoA (R01177, EC 2.3.1.16). Catalysed by acetyl-CoA acyltransferase: fadA, fadI.
Step 25: Butanoyl-CoA <=> Crotonoyl-CoA. Reaction R01175.
Step 26: Crotonoyl-CoA <=> (S)-3-Hydroxybutanoyl-CoA. (S)-3-Hydroxybutanoyl-CoA <=> Crotonoyl-CoA + H2O (R03026, EC 4.2.1.17). Catalysed by 3-hydroxyacyl-CoA dehydrogenase / enoyl-CoA hydratase / 3-hydroxybutyryl-CoA epimerase: fadJ; 3-hydroxyacyl-CoA dehydrogenase / enoyl-CoA hydratase / 3-hydroxybutyryl-CoA epimerase / enoyl-CoA isomerase: fadB.
Step 27: (S)-3-Hydroxybutanoyl-CoA <=> Acetoacetyl-CoA. (S)-3-Hydroxybutanoyl-CoA + NAD+ <=> Acetoacetyl-CoA + NADH + H+ (R01975, EC 1.1.1.35). Catalysed by 3-hydroxyacyl-CoA dehydrogenase / enoyl-CoA hydratase / 3-hydroxybutyryl-CoA epimerase: fadJ; 3-hydroxyacyl-CoA dehydrogenase / enoyl-CoA hydratase / 3-hydroxybutyryl-CoA epimerase / enoyl-CoA isomerase: fadB.
Step 28: Acetoacetyl-CoA <=> Acetyl-CoA. 2 Acetyl-CoA <=> CoA + Acetoacetyl-CoA (R00238, EC 2.3.1.16). Catalysed by acetyl-CoA acyltransferase: fadA, fadI.

[Further reactions]
Acetyl-[acyl-carrier protein] + Malonyl-[acyl-carrier protein] => Acetoacetyl-[acp]. Acetyl-[acyl-carrier protein] + Malonyl-[acyl-carrier protein] <=> Acetoacetyl-[acp] + CO2 + Acyl-carrier protein (R04355, EC 2.3.1.41). Catalysed by 3-oxoacyl-[acyl-carrier-protein] synthase I: fabB (FS418_09900).
(3R)-3-Hydroxybutanoyl-[acyl-carrier protein] => But-2-enoyl-[acyl-carrier protein]. (3R)-3-Hydroxybutanoyl-[acyl-carrier protein] <=> But-2-enoyl-[acyl-carrier protein] + H2O (R04428, EC 4.2.1.59). Catalysed by 3-hydroxyacyl-[acyl-carrier protein] dehydratase / trans-2-decenoyl-[acyl-carrier protein] isomerase: fabA (FS418_15245).
Butyryl-[acp] + Malonyl-[acyl-carrier protein] => 3-Oxohexanoyl-[acp]. Butyryl-[acp] + Malonyl-[acyl-carrier protein] <=> 3-Oxohexanoyl-[acp] + CO2 + Acyl-carrier protein (R04952, EC 2.3.1.41). Catalysed by 3-oxoacyl-[acyl-carrier-protein] synthase I: fabB.
(3R)-3-Hydroxyhexanoyl-[acyl-carrier protein] => trans-Hex-2-enoyl-[acp]. (3R)-3-Hydroxyhexanoyl-[acyl-carrier protein] <=> trans-Hex-2-enoyl-[acp] + H2O (R04954, EC 4.2.1.59). Catalysed by 3-hydroxyacyl-[acyl-carrier protein] dehydratase / trans-2-decenoyl-[acyl-carrier protein] isomerase: fabA.
Hexanoyl-[acp] + Malonyl-[acyl-carrier protein] => 3-Oxooctanoyl-[acp]. Hexanoyl-[acp] + Malonyl-[acyl-carrier protein] <=> 3-Oxooctanoyl-[acp] + CO2 + Acyl-carrier protein (R04957, EC 2.3.1.41). Catalysed by 3-oxoacyl-[acyl-carrier-protein] synthase I: fabB.
(3R)-3-Hydroxyoctanoyl-[acyl-carrier protein] => trans-Oct-2-enoyl-[acp]. (3R)-3-Hydroxyoctanoyl-[acyl-carrier protein] <=> trans-Oct-2-enoyl-[acp] + H2O (R04537, EC 4.2.1.59). Catalysed by 3-hydroxyacyl-[acyl-carrier protein] dehydratase / trans-2-decenoyl-[acyl-carrier protein] isomerase: fabA.
Octanoyl-[acp] + Malonyl-[acyl-carrier protein] => 3-Oxodecanoyl-[acp]. Octanoyl-[acp] + Malonyl-[acyl-carrier protein] <=> 3-Oxodecanoyl-[acp] + CO2 + Acyl-carrier protein (R04960, EC 2.3.1.41). Catalysed by 3-oxoacyl-[acyl-carrier-protein] synthase I: fabB.
(3R)-3-Hydroxydecanoyl-[acyl-carrier protein] => trans-Dec-2-enoyl-[acp]. (3R)-3-Hydroxydecanoyl-[acyl-carrier protein] <=> trans-Dec-2-enoyl-[acp] + H2O (R04535, EC 4.2.1.59). Catalysed by 3-hydroxyacyl-[acyl-carrier protein] dehydratase / trans-2-decenoyl-[acyl-carrier protein] isomerase: fabA.
Decanoyl-[acp] + Malonyl-[acyl-carrier protein] => 3-Oxododecanoyl-[acp]. Decanoyl-[acp] + Malonyl-[acyl-carrier protein] <=> 3-Oxododecanoyl-[acp] + CO2 + Acyl-carrier protein (R04963, EC 2.3.1.41). Catalysed by 3-oxoacyl-[acyl-carrier-protein] synthase I: fabB.
(3R)-3-Hydroxydodecanoyl-[acyl-carrier protein] => trans-Dodec-2-enoyl-[acp]. (3R)-3-Hydroxydodecanoyl-[acyl-carrier protein] <=> trans-Dodec-2-enoyl-[acp] + H2O (R04965, EC 4.2.1.59). Catalysed by 3-hydroxyacyl-[acyl-carrier protein] dehydratase / trans-2-decenoyl-[acyl-carrier protein] isomerase: fabA.
Dodecanoyl-[acyl-carrier protein] + Malonyl-[acyl-carrier protein] => 3-Oxotetradecanoyl-[acp]. Dodecanoyl-[acyl-carrier protein] + Malonyl-[acyl-carrier protein] <=> 3-Oxotetradecanoyl-[acp] + CO2 + Acyl-carrier protein (R04726, EC 2.3.1.41). Catalysed by 3-oxoacyl-[acyl-carrier-protein] synthase I: fabB.
(3R)-3-Hydroxytetradecanoyl-[acyl-carrier protein] => trans-Tetradec-2-enoyl-[acp]. (3R)-3-Hydroxytetradecanoyl-[acyl-carrier protein] <=> trans-Tetradec-2-enoyl-[acp] + H2O (R04568, EC 4.2.1.59). Catalysed by 3-hydroxyacyl-[acyl-carrier protein] dehydratase / trans-2-decenoyl-[acyl-carrier protein] isomerase: fabA.
Tetradecanoyl-[acp] + Malonyl-[acyl-carrier protein] => 3-Oxohexadecanoyl-[acp]. Tetradecanoyl-[acp] + Malonyl-[acyl-carrier protein] <=> 3-Oxohexadecanoyl-[acp] + CO2 + Acyl-carrier protein (R04968, EC 2.3.1.41). Catalysed by 3-oxoacyl-[acyl-carrier-protein] synthase I: fabB.
(3R)-3-Hydroxypalmitoyl-[acyl-carrier protein] => trans-Hexadec-2-enoyl-[acp]. (3R)-3-Hydroxypalmitoyl-[acyl-carrier protein] <=> trans-Hexadec-2-enoyl-[acp] + H2O (R04544, EC 4.2.1.59). Catalysed by 3-hydroxyacyl-[acyl-carrier protein] dehydratase / trans-2-decenoyl-[acyl-carrier protein] isomerase: fabA.
Acetyl-CoA + Malonyl-[acyl-carrier protein] => Acetoacetyl-[acp]. Acetyl-CoA + Malonyl-[acyl-carrier protein] <=> Acetoacetyl-[acp] + CoA + CO2 (R10707, EC 2.3.1.180). Catalysed by 3-oxoacyl-[acyl-carrier-protein] synthase III: fabH (FS418_11710), fabH (FS418_16255).
Hexadecanoic acid => Palmitoyl-CoA. ATP + Hexadecanoic acid + CoA <=> AMP + Palmitoyl-CoA + Diphosphate (R01280, EC 6.2.1.3). Catalysed by long-chain-fatty-acid---CoA ligase: fadD (FS418_12105).
Hexadecanoyl-[acp] => 3-Oxostearoyl-[acp]. Hexadecanoyl-[acp] + Malonyl-[acyl-carrier protein] <=> 3-Oxostearoyl-[acp] + Acyl-carrier protein + CO2 (R07762, EC 2.3.1.41). Catalysed by 3-oxoacyl-[acyl-carrier-protein] synthase I: fabB.

[Modules complete in this genome]
beta-Oxidation, acyl-CoA synthesis (M00086)
beta-Oxidation (M00087)
